Pathway: Metabolic pathways - Agelaius tricolor (tricolored blackbird) (part 4 of 12)
KEGG pathway atrc01100
Organism: Agelaius tricolor (tricolored blackbird) (Eukaryotes > Animals > Birds > Passeriformes)
Genes are placed on KEGG's reference pathway by orthology. The organism may not use every step.
Only part of this genome's gene assignments is listed here.

[Coenzyme A biosynthesis, pantothenate => CoA (module M00120, complete in this genome)]
(4) Pantetheine 4'-phosphate <=> Dephospho-CoA. ATP + Pantetheine 4'-phosphate <=> Diphosphate + Dephospho-CoA (R03035, EC 2.7.7.3). Catalysed by phosphopantetheine adenylyltransferase / dephospho-CoA kinase: COASY (139601729).
(5) Dephospho-CoA <=> CoA. ATP + Dephospho-CoA <=> ADP + CoA (R00130, EC 2.7.1.24). Catalysed by phosphopantetheine adenylyltransferase / dephospho-CoA kinase: COASY.

[Sphingosine biosynthesis (module M00099, complete in this genome)]
(1) Palmitoyl-CoA <=> 3-Dehydrosphinganine. Palmitoyl-CoA + L-Serine <=> 3-Dehydrosphinganine + CoA + CO2 (R01281, EC 2.3.1.50). Catalysed by serine palmitoyltransferase: SPTLC3 (139587785), SPTLC1 (139588918), SPTLC2 (139589879).
(2) 3-Dehydrosphinganine <=> Sphinganine. Sphinganine + NADP+ <=> 3-Dehydrosphinganine + NADPH + H+ (R02978, EC 1.1.1.102). Catalysed by 3-dehydrosphinganine reductase: KDSR (139603004).
(3) Sphinganine <=> Dihydroceramide. Acyl-CoA + Sphinganine <=> CoA + Dihydroceramide (R06517, EC 2.3.1.291, 2.3.1.297, 2.3.1.298, 2.3.1.299). Catalysed by sphingoid base N-stearoyltransferase: CERS1 (139602296); sphingoid base N-palmitoyltransferase: CERS5 (139585881), CERS6 (139593716); very-long-chain ceramide synthase: CERS2 (139585082), 139602205; very-long-chain ceramide synthase / ultra-long-chain ceramide synthase: CERS3 (139596747).
(4) Dihydroceramide <=> N-Acylsphingosine. Dihydroceramide + 2 Ferrocytochrome b5 + Oxygen + 2 H+ <=> N-Acylsphingosine + 2 Ferricytochrome b5 + 2 H2O (R06519, EC 1.14.19.17). Catalysed by sphingolipid 4-desaturase/C4-monooxygenase: DEGS1 (139587667), DEGS2 (139589779).
(5) N-Acylsphingosine <=> Sphingosine. N-Acylsphingosine + H2O <=> Fatty acid + Sphingosine (R01494, EC 3.5.1.23). Catalysed by alkaline ceramidase: ACER2 (139589004), ACER1 (139602326); acid ceramidase: ASAH1 (139592412).

[N-glycan precursor trimming (module M00073, complete in this genome)]
(1) (Glc)3 (GlcNAc)2 (Man)9 (Asn)1 <=> (Glc)2 (GlcNAc)2 (Man)9 (Asn)1. H2O + G00009 <=> beta-D-Glucose + G00171 (R05979, EC 3.2.1.106). Catalysed by mannosyl-oligosaccharide glucosidase: MOGS (139604615).
(2) (Glc)2 (GlcNAc)2 (Man)9 (Asn)1 <=> (Glc)1 (GlcNAc)2 (Man)9 (Asn)1. H2O + G00171 <=> D-Glucose + G00010 (R05980, EC 3.2.1.207). Catalysed by mannosyl-oligosaccharide alpha-1,3-glucosidase: GANAB (139586309).
(3) (Glc)1 (GlcNAc)2 (Man)9 (Asn)1 <=> (GlcNAc)2 (Man)9 (Asn)1. H2O + G00010 <=> D-Glucose + G00011 (R05981, EC 3.2.1.207). Catalysed by mannosyl-oligosaccharide alpha-1,3-glucosidase: GANAB.
(4) (GlcNAc)2 (Man)9 (Asn)1 <=> (GlcNAc)2 (Man)8 (Asn)1. H2O + G00011 <=> D-Mannose + G10694 (R06722, EC 3.2.1.209). Catalysed by endoplasmic reticulum Man9GlcNAc2 1,2-alpha-mannosidase: MAN1B1 (139603158).
(5) (GlcNAc)2 (Man)8 (Asn)1 <=> (GlcNAc)2 (Man)5 (Asn)1. G10694 + 3 H2O <=> G00012 + 3 D-Mannose (R12479, EC 3.2.1.113). Catalysed by mannosyl-oligosaccharide alpha-1,2-mannosidase: MAN1A2 (139592865), MAN1A1 (139594998), MAN1C1 (139602824).

[Keratan sulfate degradation (module M00079, complete in this genome)]
(1) Keratan sulfate <=> (Gal)2 (GlcNAc)2 (S)3. Reaction R07805.
(2) (Gal)2 (GlcNAc)2 (S)3 <=> (Gal)2 (GlcNAc)2 (S)2. G01945 + H2O <=> G01977 + Sulfate (R07806, EC 3.1.6.4). Catalysed by N-acetylgalactosamine-6-sulfatase: GALNS (139596505).
(3) (Gal)2 (GlcNAc)2 (S)2 <=> (Gal)1 (GlcNAc)2 (S)2. G01977 + H2O <=> G13073 + D-Galactose (R07807, EC 3.2.1.23). Catalysed by beta-galactosidase: GLB1 (139591199).
(4) (Gal)1 (GlcNAc)2 (S)2 <=> (Gal)1 (GlcNAc)2 (S)1. G13073 + H2O <=> G13074 + Sulfate (R07808, EC 3.1.6.14). Catalysed by N-acetylglucosamine-6-sulfatase: GNS.
(5) (Gal)1 (GlcNAc)2 (S)1 <=> (Gal)1 (GlcNAc)1 (S)1. G13074 + H2O <=> G01391 + N-Acetyl-D-glucosamine (R07809, EC 3.2.1.52). Catalysed by hexosaminidase: HEXB (139589098), HEXA (139597019).
* Alternative to steps 4-5: (Gal)1 (GlcNAc)2 (S)2 <=> (Gal)1 (GlcNAc)1 (S)1. G13073 + H2O <=> G01391 + N-Acetyl-D-glucosamine 6-sulfate (R07810, EC 3.2.1.52). Catalysed by hexosaminidase: HEXB, HEXA.

[Molybdenum cofactor biosynthesis, GTP => molybdenum cofactor (module M00880, complete in this genome)]
(1) GTP <=> (8S)-3',8-Cyclo-7,8-dihydroguanosine 5'-triphosphate. GTP + S-Adenosyl-L-methionine + Reduced acceptor <=> (8S)-3',8-Cyclo-7,8-dihydroguanosine 5'-triphosphate + 5'-Deoxyadenosine + L-Methionine + Acceptor (R09394, EC 4.1.99.22). Catalysed by GTP 3',8-cyclase / cyclic pyranopterin monophosphate synthase: MOCS1 (139590487).
(2) (8S)-3',8-Cyclo-7,8-dihydroguanosine 5'-triphosphate <=> Precursor Z. (8S)-3',8-Cyclo-7,8-dihydroguanosine 5'-triphosphate + H2O <=> Precursor Z + Diphosphate (R11372, EC 4.6.1.17). Catalysed by GTP 3',8-cyclase / cyclic pyranopterin monophosphate synthase: MOCS1.
(3) Precursor Z <=> Molybdopterin. Precursor Z + 2 Thiocarboxy-[sulfur-carrier protein] <=> Molybdopterin + 2 Sulfur-carrier protein (R09395, EC 2.8.1.12). Catalysed by molybdopterin synthase catalytic subunit: 139589221.
(4) Molybdopterin <=> Adenylated molybdopterin. ATP + Molybdopterin <=> Diphosphate + Adenylated molybdopterin (R09726, EC 2.7.7.75). Catalysed by gephyrin: GPHN (139590042).
(5) Adenylated molybdopterin <=> Molybdoenzyme molybdenum cofactor. Adenylated molybdopterin + Molybdate <=> Molybdoenzyme molybdenum cofactor + AMP + H2O (R09735, EC 2.10.1.1). Catalysed by gephyrin: GPHN.

[Guanine ribonucleotide degradation, GMP => Urate (module M00959, complete in this genome)]
(1) GMP <=> Guanosine. GMP + H2O <=> Guanosine + Orthophosphate (R01227, EC 3.1.3.5). Catalysed by 5'-nucleotidase: 139585182, 139590291, NT5C1B, NT5M, NT5C2, NT5C, NT5C1A; 5'-nucleotidase: NT5E.
(2) Guanosine <=> Guanine. Guanosine + Orthophosphate <=> Guanine + alpha-D-Ribose 1-phosphate (R02147, EC 2.4.2.1). Catalysed by purine-nucleoside phosphorylase: PNP, 139596123; purine-nucleoside/S-methyl-5'-thioadenosine phosphorylase / adenosine deaminase: LACC1.
(3) Guanine <=> Xanthine. Guanine + H2O <=> Xanthine + Ammonia (R01676, EC 3.5.4.3). Catalysed by guanine deaminase: GDA (139600489).
(4) Xanthine <=> Urate. Reaction R02103 (XDH), as in step 7 of module M00958. Alternatively: Reaction R02107 (XDH), as in step 7 of module M00958.

[CMP-Neu5Ac/Neu5Gc biosynthesis, animals, UDP-GlcNAc => CMP-Neu5Ac => CMP-Neu5Gc (module M00955, complete in this genome)]
(1) UDP-N-acetyl-alpha-D-glucosamine <=> N-Acetyl-D-mannosamine. UDP-N-acetyl-alpha-D-glucosamine + H2O <=> N-Acetyl-D-mannosamine + UDP (R00414, EC 3.2.1.183). Catalysed by bifunctional UDP-N-acetylglucosamine 2-epimerase / N-acetylmannosamine kinase: GNE (139588869).
(2) N-Acetyl-D-mannosamine <=> N-Acetyl-D-mannosamine 6-phosphate. ATP + N-Acetyl-D-mannosamine <=> ADP + N-Acetyl-D-mannosamine 6-phosphate (R02705, EC 2.7.1.60). Catalysed by bifunctional UDP-N-acetylglucosamine 2-epimerase / N-acetylmannosamine kinase: GNE.
(3) N-Acetyl-D-mannosamine 6-phosphate <=> N-Acetylneuraminate 9-phosphate. N-Acetylneuraminate 9-phosphate + Orthophosphate <=> N-Acetyl-D-mannosamine 6-phosphate + Phosphoenolpyruvate + H2O (R04435, EC 2.5.1.56, 2.5.1.57). Catalysed by sialic acid synthase: NANS (139588866).
(4) N-Acetylneuraminate 9-phosphate <=> N-Acetylneuraminate. N-Acetylneuraminate 9-phosphate + H2O <=> N-Acetylneuraminate + Orthophosphate (R01805, EC 3.1.3.29). Catalysed by N-acylneuraminate-9-phosphatase: NANP (139591262).
(5) N-Acetylneuraminate <=> CMP-N-acetylneuraminate. CTP + N-Acetylneuraminate <=> Diphosphate + CMP-N-acetylneuraminate (R01117, EC 2.7.7.43). Catalysed by N-acylneuraminate/3-deoxy-D-glycero-D-galacto-nononate cytidylyltransferase: CMAS (139587899).
(6) CMP-N-acetylneuraminate <=> CMP-N-glycoloylneuraminate. Reaction R01115.

[C21-Steroid hormone biosynthesis, progesterone => cortisol/cortisone (module M00109, complete in this genome)]
(1) Progesterone <=> 17alpha-Hydroxyprogesterone. Progesterone + [Reduced NADPH---hemoprotein reductase] + Oxygen <=> 17alpha-Hydroxyprogesterone + [Oxidized NADPH---hemoprotein reductase] + H2O (R02211, EC 1.14.14.19). Catalysed by steroid 17alpha-monooxygenase / 17alpha-hydroxyprogesterone deacetylase: CYP17A1.
(2) 17alpha-Hydroxyprogesterone <=> 11-Deoxycortisol. 17alpha-Hydroxyprogesterone + [Reduced NADPH---hemoprotein reductase] + Oxygen <=> 11-Deoxycortisol + [Oxidized NADPH---hemoprotein reductase] + H2O (R03326, EC 1.14.14.16). Catalysed by steroid 21-monooxygenase: CYP21A2 (139585183).
(3) 11-Deoxycortisol <=> Cortisol. 11-Deoxycortisol + 2 Reduced ferredoxin + Oxygen + 2 H+ <=> Cortisol + 2 Oxidized ferredoxin + H2O (R02843, EC 1.14.15.4). Catalysed by steroid 11beta-monooxygenase: 139587191.
(4) Cortisol <=> Cortisone. Cortisol + NAD+ <=> Cortisone + NADH + H+ (R02834, EC 1.1.1.-). Catalysed by corticosteroid 11-beta-dehydrogenase isozyme 2: HSD11B2 (139596352).

[Thyroid hormone biosynthesis, tyrosine => triiodothyronine/thyroxine (module M00043, complete in this genome)]
(1) L-Tyrosine <=> 3-Iodo-L-tyrosine. Hydroiodic acid + 3-Iodo-L-tyrosine <=> Iodine + L-Tyrosine (R03539, EC 1.11.1.8). Catalysed by thyroid peroxidase: TPO (139599488).
(2) 3-Iodo-L-tyrosine <=> 3,5-Diiodo-L-tyrosine. Hydroiodic acid + 3,5-Diiodo-L-tyrosine <=> 3-Iodo-L-tyrosine + Iodine (R03973, EC 1.11.1.8). Catalysed by thyroid peroxidase: TPO.
(3) 3,5-Diiodo-L-tyrosine <=> Triiodothyronine. 3-Iodo-L-tyrosine + 3,5-Diiodo-L-tyrosine + Hydrogen peroxide <=> Triiodothyronine + Dehydroalanine + 2 H2O (R03953, EC 1.11.1.8). Catalysed by thyroid peroxidase: TPO.
(4) From the product of step 2: 3,5-Diiodo-L-tyrosine <=> Thyroxine. 2 3,5-Diiodo-L-tyrosine + Hydrogen peroxide <=> Thyroxine + Dehydroalanine + 2 H2O (R03208, EC 1.11.1.8). Catalysed by thyroid peroxidase: TPO.

[Methionine degradation (module M00035, complete in this genome)]
(1) L-Methionine <=> S-Adenosyl-L-methionine. Reaction R00177 (MAT2A, MAT1A, MAT2B), as in step 1 of module M00034.
(2) S-Adenosyl-L-methionine <=> S-Adenosyl-L-homocysteine. S-Adenosyl-L-methionine + DNA cytosine <=> S-Adenosyl-L-homocysteine + 5-Methylcytosine in DNA (R04858, EC 2.1.1.37). Catalysed by DNA (cytosine-5)-methyltransferase 1: DNMT1 (139585726); DNA (cytosine-5)-methyltransferase 3: DNMT3A (139584864).
(3) S-Adenosyl-L-homocysteine <=> L-Homocysteine. S-Adenosyl-L-homocysteine + H2O <=> Adenosine + L-Homocysteine (R00192, EC 3.13.2.1). Catalysed by adenosylhomocysteinase: AHCYL2 (139588629), AHCY (139599447), AHCYL1 (139601392).
(4) L-Serine + L-Homocysteine <=> L-Cystathionine. L-Serine + L-Homocysteine <=> L-Cystathionine + H2O (R01290, EC 4.2.1.22). Catalysed by cystathionine beta-synthase: 139591905.

[Adenine ribonucleotide biosynthesis, IMP => ADP,ATP (module M00049, complete in this genome)]
(1) IMP <=> N6-(1,2-Dicarboxyethyl)-AMP. GTP + IMP + L-Aspartate <=> GDP + Orthophosphate + N6-(1,2-Dicarboxyethyl)-AMP (R01135, EC 6.3.4.4). Catalysed by adenylosuccinate synthase: ADSS1 (139589720), ADSS2 (139591005).
(2) N6-(1,2-Dicarboxyethyl)-AMP <=> AMP. N6-(1,2-Dicarboxyethyl)-AMP <=> Fumarate + AMP (R01083, EC 4.3.2.2). Catalysed by adenylosuccinate lyase: ADSL.
(3) AMP => ADP. ATP + AMP <=> 2 ADP (R00127, EC 2.7.4.3). Catalysed by adenylate kinase: AK7 (139589799), AK5 (139594402), AK4 (139594585), AK2 (139602974), AK1 (139603348), AK8 (139603449); adenylate kinase: AK6 (139604088); adenylate/nucleoside-diphosphate kinase: AK9. Alternatively: Nucleoside triphosphate + AMP <=> NDP + ADP (R00333, EC 2.7.4.10). Catalysed by nucleoside-triphosphate--adenylate kinase: AK3 (139589055).
(4) ADP <=> ATP. ATP + NDP <=> ADP + Nucleoside triphosphate (R00331, EC 2.7.4.6). Catalysed by adenylate/nucleoside-diphosphate kinase: AK9.

[Inositol phosphate metabolism, PI=> PIP2 => Ins(1,4,5)P3 => Ins(1,3,4,5)P4 (module M00130, complete in this genome)]
(1) 1-Phosphatidyl-D-myo-inositol <=> 1-Phosphatidyl-1D-myo-inositol 4-phosphate. ATP + 1-Phosphatidyl-D-myo-inositol <=> ADP + 1-Phosphatidyl-1D-myo-inositol 4-phosphate (R03361, EC 2.7.1.67). Catalysed by phosphatidylinositol 4-kinase A: PI4KA (139598708); phosphatidylinositol 4-kinase type 2: PI4K2B (139592544), PI4K2A (139599126); phosphatidylinositol 4-kinase B: PI4KB (139585008).
(2) 1-Phosphatidyl-1D-myo-inositol 4-phosphate <=> 1-Phosphatidyl-D-myo-inositol 4,5-bisphosphate. ATP + 1-Phosphatidyl-1D-myo-inositol 4-phosphate <=> ADP + 1-Phosphatidyl-D-myo-inositol 4,5-bisphosphate (R03469, EC 2.7.1.68). Catalysed by 1-phosphatidylinositol-4-phosphate 5-kinase: 139584996, PIP5K1B (139588996), PIP5K1C (139602253).
(3) 1-Phosphatidyl-D-myo-inositol 4,5-bisphosphate <=> D-myo-Inositol 1,4,5-trisphosphate. 1-Phosphatidyl-D-myo-inositol 4,5-bisphosphate + H2O <=> D-myo-Inositol 1,4,5-trisphosphate + 1,2-Diacyl-sn-glycerol (R03435, EC 3.1.4.11). Catalysed by phosphatidylinositol phospholipase C, gamma-1: 139587507, PLCG1 (139599588); phosphatidylinositol phospholipase C, delta: PLCD1 (139590777), PLCD4 (139593793), PLCD3 (139601580); phosphatidylinositol phospholipase C, beta: 139586835, PLCB2 (139590445), PLCB4 (139595474), PLCB1 (139595919); phosphatidylinositol phospholipase C, gamma-2: PLCG2 (139596439); phosphatidylinositol phospholipase C, epsilon: PLCE1 (139595621); phosphatidylinositol phospholipase C, zeta: PLCZ1 (139587679); phosphatidylinositol phospholipase C, eta: PLCH1 (139595170), PLCH2 (139600685).
(4) D-myo-Inositol 1,4,5-trisphosphate <=> 1D-myo-Inositol 1,3,4,5-tetrakisphosphate. ATP + D-myo-Inositol 1,4,5-trisphosphate <=> ADP + 1D-myo-Inositol 1,3,4,5-tetrakisphosphate (R03433, EC 2.7.1.127). Catalysed by 1D-myo-inositol-triphosphate 3-kinase: ITPKB (139587398), ITPKA (139590146).

[Inositol phosphate metabolism, Ins(1,3,4,5)P4 => Ins(1,3,4)P3 => myo-inositol (module M00131, complete in this genome)]
(1) 1D-myo-Inositol 1,3,4,5-tetrakisphosphate <=> 1D-myo-Inositol 1,3,4-trisphosphate. 1D-myo-Inositol 1,3,4,5-tetrakisphosphate + H2O <=> 1D-myo-Inositol 1,3,4-trisphosphate + Orthophosphate (R03430, EC 3.1.3.56). Catalysed by inositol polyphosphate 5-phosphatase INPP5A: INPP5A (139599046); inositol polyphosphate 5-phosphatase INPP5J/K: INPP5J (139598900), INPP5K (139599979).
(2) 1D-myo-Inositol 1,3,4-trisphosphate <=> D-myo-Inositol 3,4-bisphosphate. 1D-myo-Inositol 1,3,4-trisphosphate + H2O <=> D-myo-Inositol 3,4-bisphosphate + Orthophosphate (R03427, EC 3.1.3.57). Catalysed by inositol polyphosphate 1-phosphatase: INPP1 (139586825).
(3) D-myo-Inositol 3,4-bisphosphate <=> 1D-myo-Inositol 3-phosphate. D-myo-Inositol 3,4-bisphosphate + H2O <=> 1D-myo-Inositol 3-phosphate + Orthophosphate (R04372, EC 3.1.3.66). Catalysed by inositol polyphosphate-4-phosphatase: INPP4A (139591787), INPP4B (139602465).
(4) 1D-myo-Inositol 3-phosphate <=> myo-Inositol. 1D-myo-Inositol 3-phosphate + H2O <=> myo-Inositol + Orthophosphate (R01187, EC 3.1.3.25). Catalysed by myo-inositol-1(or 4)-monophosphatase: IMPA1 (139587257), IMPA2 (139605469).

[Melatonin biosynthesis, animals, tryptophan => serotonin => melatonin (module M00037, complete in this genome)]
(1) L-Tryptophan <=> 5-Hydroxy-L-tryptophan. Tetrahydrobiopterin + L-Tryptophan + Oxygen <=> 5-Hydroxy-L-tryptophan + Dihydrobiopterin + H2O (R01814, EC 1.14.16.4). Catalysed by tryptophan 5-monooxygenase: TPH2 (139588274), TPH1 (139590330).
(2) 5-Hydroxy-L-tryptophan <=> Serotonin. 5-Hydroxy-L-tryptophan <=> Serotonin + CO2 (R02701, EC 4.1.1.28). Catalysed by aromatic-L-amino-acid/L-tryptophan decarboxylase: DDC.
(3) Serotonin <=> N-Acetylserotonin. Acetyl-CoA + Serotonin <=> CoA + N-Acetylserotonin (R02911, EC 2.3.1.87). Catalysed by arylalkylamine N-acetyltransferase: AANAT (139602629).
(4) N-Acetylserotonin <=> Melatonin. S-Adenosyl-L-methionine + N-Acetylserotonin <=> S-Adenosyl-L-homocysteine + Melatonin (R03130, EC 2.1.1.4). Catalysed by acetylserotonin O-methyltransferase: ASMT (139604145).

[Glycine cleavage system (module M00621, complete in this genome)]
(1) Glycine + Lipoylprotein <=> [Protein]-S8-aminomethyldihydrolipoyllysine + CO2 (R03425, EC 1.4.4.2). Catalysed by glycine cleavage system P protein (glycine dehydrogenase): GLDC (139589039).
(2) [Protein]-S8-aminomethyldihydrolipoyllysine + Tetrahydrofolate <=> Dihydrolipoylprotein + 5,10-Methylenetetrahydrofolate + Ammonia (R04125, EC 2.1.2.10). Catalysed by glycine cleavage system T protein (aminomethyltransferase): AMT (139596024).
(3) Dihydrolipoylprotein <=> Lipoylprotein. Dihydrolipoylprotein + NAD+ <=> Lipoylprotein + NADH + H+ (R03815, EC 1.8.1.4). Catalysed by dihydrolipoyl dehydrogenase: DLD.
(4) From the substrate of step 2: Glycine + Tetrahydrofolate <=> Ammonia + 5,10-Methylenetetrahydrofolate. Glycine + Tetrahydrofolate + NAD+ <=> 5,10-Methylenetetrahydrofolate + Ammonia + CO2 + NADH + H+ (R01221, EC 1.4.1.27). Catalysed by glycine cleavage system P protein (glycine dehydrogenase): GLDC; dihydrolipoyl dehydrogenase: DLD; glycine cleavage system T protein (aminomethyltransferase): AMT; glycine cleavage system H protein: GCSH (139596434).

[Galactose degradation, Leloir pathway, galactose => alpha-D-glucose-1P (module M00632, complete in this genome)]
(1) D-Galactose <=> alpha-D-Galactose (R10619, EC 5.1.3.3). Catalysed by aldose 1-epimerase: GALM (139588450).
(2) alpha-D-Galactose <=> alpha-D-Galactose 1-phosphate. ATP + alpha-D-Galactose <=> ADP + alpha-D-Galactose 1-phosphate (R01092, EC 2.7.1.6). Catalysed by galactokinase: GALK1 (139602694).
(3) alpha-D-Galactose 1-phosphate + UDP-glucose <=> UDP-alpha-D-galactose + D-Glucose 1-phosphate. UDP-glucose + alpha-D-Galactose 1-phosphate <=> D-Glucose 1-phosphate + UDP-alpha-D-galactose (R00955, EC 2.7.7.12). Catalysed by UDPglucose--hexose-1-phosphate uridylyltransferase: GALT (139589336).
(4) UDP-alpha-D-galactose <=> UDP-glucose. UDP-glucose <=> UDP-alpha-D-galactose (R00291, EC 5.1.3.2). Catalysed by UDP-glucose 4-epimerase: GALE (139602920).

[Sulfoglycolipids biosynthesis, ceramide/1-alkyl-2-acylglycerol => sulfatide/seminolipid (module M00067, complete in this genome)]
(1) N-Acylsphingosine <=> Galactosylceramide. UDP-alpha-D-galactose + N-Acylsphingosine <=> UDP + Galactosylceramide (R01500, EC 2.4.1.47). Catalysed by ceramide galactosyltransferase: UGT8 (139591961), 139595313.
(2) Galactosylceramide <=> Sulfatide. 3'-Phosphoadenylyl sulfate + Galactosylceramide <=> Adenosine 3',5'-bisphosphate + Sulfatide (R04017, EC 2.8.2.11). Catalysed by galactosylceramide sulfotransferase: GAL3ST1 (139598869).
(3) New starting compound: 1-Alkyl-2-acylglycerol <=> Galactosyl-1-alkyl-2-acylglycerol. 1-Alkyl-2-acylglycerol + UDP-alpha-D-galactose <=> Galactosyl-1-alkyl-2-acylglycerol + UDP (R10804, EC 2.4.1.47). Catalysed by ceramide galactosyltransferase: UGT8, 139595313.
(4) Galactosyl-1-alkyl-2-acylglycerol <=> Seminolipid. 3'-Phosphoadenylyl sulfate + Galactosyl-1-alkyl-2-acylglycerol <=> Adenosine 3',5'-bisphosphate + Seminolipid (R10805, EC 2.8.2.11). Catalysed by galactosylceramide sulfotransferase: GAL3ST1.

[Dermatan sulfate degradation (module M00076, complete in this genome)]
(1) Dermatan sulfate <=> (GalNAc)2 (GlcA)1 (LIdoA)1 (S)3. Reaction R07820.
(2) (GalNAc)2 (GlcA)1 (LIdoA)1 (S)3 <=> (GalNAc)2 (GlcA)1 (LIdoA)1 (S)2. G13041 + H2O <=> G13042 + Sulfate (R07821, EC 3.1.6.13). Catalysed by iduronate 2-sulfatase: IDS.
(3) (GalNAc)2 (GlcA)1 (LIdoA)1 (S)2 <=> (GalNAc)2 (GlcA)1 (S)2. G13042 + H2O <=> G12336 + L-Iduronic acid (R07822, EC 3.2.1.76). Catalysed by L-iduronidase: IDUA.
(4) (GalNAc)2 (GlcA)1 (S)2 <=> (GalNAc)2 (GlcA)1 (S)1. G12336 + H2O <=> G13043 + Sulfate (R07823, EC 3.1.6.12). Catalysed by arylsulfatase B: ARSB (139589133).
(5) (GalNAc)2 (GlcA)1 (S)1 <=> DWA-2. G13043 + H2O <=> DWA-2 + N-Acetylgalactosamine (R07824, EC 3.2.1.35). Catalysed by hyaluronoglucosaminidase: 139588717, SPAM1 (139588718), 139595944, HYAL1 (139595992), HYAL2 (139595994).

[Fatty acid biosynthesis, initiation (module M00082, complete in this genome)]
(1) Acetyl-CoA <=> Malonyl-CoA. ATP + Acetyl-CoA + HCO3- <=> ADP + Orthophosphate + Malonyl-CoA (R00742, EC 6.4.1.2). Catalysed by acetyl-CoA carboxylase / biotin carboxylase 2: ACACB (139598613); acetyl-CoA carboxylase / biotin carboxylase 1: ACACA (139600120).
(2) Malonyl-CoA <=> Malonyl-[acyl-carrier protein]. Malonyl-CoA + Acyl-carrier protein <=> CoA + Malonyl-[acyl-carrier protein] (R01626, EC 2.3.1.39, 2.3.1.85). Catalysed by [acyl-carrier-protein] S-malonyltransferase: MCAT (139587909); fatty acid synthase, animal type: FASN.
(3) From the substrate of step 1: Acetyl-CoA <=> Acetyl-[acyl-carrier protein]. Acetyl-CoA + Acyl-carrier protein <=> CoA + Acetyl-[acyl-carrier protein] (R01624, EC 2.3.1.85). Catalysed by fatty acid synthase, animal type: FASN.
(4) Acetyl-[acyl-carrier protein] + Malonyl-[acyl-carrier protein] <=> Acetoacetyl-[acp]. Reaction R04355 (FASN, OXSM), as in step 1 of module M00083.

[Triacylglycerol biosynthesis (module M00089, complete in this genome)]
(1) sn-Glycerol 3-phosphate <=> 1-Acyl-sn-glycerol 3-phosphate. sn-Glycerol 3-phosphate + Acyl-CoA <=> 1-Acyl-sn-glycerol 3-phosphate + CoA (R00851, EC 2.3.1.15). Catalysed by glycerol-3-phosphate O-acyltransferase 1/2: 139585203, GPAM (139599068).
(2) 1-Acyl-sn-glycerol 3-phosphate <=> Phosphatidate. Phosphatidate + CoA <=> 1-Acyl-sn-glycerol 3-phosphate + Acyl-CoA (R02241, EC 2.3.1.51). Catalysed by lysophosphatidate acyltransferase: AGPAT1 (139587006), 139600065, 139601692, AGPAT2 (139603292); lysocardiolipin and lysophospholipid acyltransferase: LCLAT1 (139588364); lysophospholipid acyltransferase 1/2: MBOAT2 (139596684), MBOAT1 (139601779); lysophosphatidic acid acyltransferase / lysophosphatidylinositol acyltransferase: AGPAT3 (139591552), AGPAT4 (139591608); lysophosphatidiate acyltransferase: AGPAT5 (139597193).
(3) Phosphatidate <=> 1,2-Diacyl-sn-glycerol. Phosphatidate + H2O <=> 1,2-Diacyl-sn-glycerol + Orthophosphate (R02239, EC 3.1.3.4). Catalysed by phospholipid phosphatase: PLPP1 (139589206), PLPP3 (139594549), PLPP2 (139602118); phosphatidate phosphatase LPIN: LPIN2 (139585229), LPIN1 (139596393), 139599316.
(4) 1,2-Diacyl-sn-glycerol <=> Triacylglycerol. Triacylglycerol + CoA <=> 1,2-Diacyl-sn-glycerol + Acyl-CoA (R02251, EC 2.3.1.20). Catalysed by diacylglycerol O-acyltransferase 2: DGAT2 (139593044), 139597192; 2-acylglycerol O-acyltransferase 3: 139586511.

[UDP-GlcNAc biosynthesis, eukaryotes, Fru-6P => UDP-GlcNAc (module M00892, complete in this genome)]
(1) D-Fructose 6-phosphate <=> D-Glucosamine 6-phosphate. L-Glutamine + D-Fructose 6-phosphate <=> L-Glutamate + D-Glucosamine 6-phosphate (R00768, EC 2.6.1.16). Catalysed by glutamine---fructose-6-phosphate transaminase (isomerizing): GFPT1 (139585204), GFPT2 (139597703).
(2) D-Glucosamine 6-phosphate <=> N-Acetyl-D-glucosamine 6-phosphate. Acetyl-CoA + D-Glucosamine 6-phosphate <=> CoA + N-Acetyl-D-glucosamine 6-phosphate (R02058, EC 2.3.1.4). Catalysed by glucosamine-phosphate N-acetyltransferase: GNPNAT1 (139589627).
(3) N-Acetyl-D-glucosamine 6-phosphate <=> N-Acetyl-alpha-D-glucosamine 1-phosphate (R08193, EC 5.4.2.3). Catalysed by phosphoacetylglucosamine mutase: PGM3 (139598064).
(4) N-Acetyl-alpha-D-glucosamine 1-phosphate <=> UDP-N-acetyl-alpha-D-glucosamine. UTP + N-Acetyl-alpha-D-glucosamine 1-phosphate <=> Diphosphate + UDP-N-acetyl-alpha-D-glucosamine (R00416, EC 2.7.7.23). Catalysed by UDP-N-acetylglucosamine/UDP-N-acetylgalactosamine diphosphorylase: UAP1 (139594084), UAP1L1 (139603159).

[Proline metabolism (module M00972, complete in this genome)]
(1) L-Ornithine <=> L-Glutamate 5-semialdehyde. L-Ornithine + 2-Oxoglutarate <=> L-Glutamate 5-semialdehyde + L-Glutamate (R00667, EC 2.6.1.13). Catalysed by ornithine--oxo-acid transaminase: OAT (139599103).
(2) L-Glutamate 5-semialdehyde <=> (S)-1-Pyrroline-5-carboxylate. L-Glutamate 5-semialdehyde <=> (S)-1-Pyrroline-5-carboxylate + H2O (R03314). Non-enzymatic.
(3) (S)-1-Pyrroline-5-carboxylate <=> L-Proline. L-Proline + NAD+ <=> (S)-1-Pyrroline-5-carboxylate + NADH + H+ (R01248, EC 1.5.1.2). Catalysed by pyrroline-5-carboxylate reductase: PYCR3 (139587514), PYCR1 (139601978). Alternatively: L-Proline + NADP+ <=> (S)-1-Pyrroline-5-carboxylate + NADPH + H+ (R01251, EC 1.5.1.2). Catalysed by pyrroline-5-carboxylate reductase: PYCR3, PYCR1.
(4) L-Proline <=> (S)-1-Pyrroline-5-carboxylate. L-Proline + Quinone <=> (S)-1-Pyrroline-5-carboxylate + Hydroquinone (R01253, EC 1.5.5.2). Catalysed by proline dehydrogenase: PRODH (139598887).

[GPI-anchor remodeling (module M00983, complete in this genome)]
(1) C22970 <=> C22971. C22970 + H2O <=> C22971 + Hexadecanoic acid (R13398, EC 3.-.-.-). Catalysed by GPI inositol-deacylase: PGAP1 (139593549).
(2) C22971 <=> C22963. C22971 + H2O <=> C22963 + Ethanolamine phosphate (R13399, EC 3.1.-.-). Catalysed by ethanolamine phosphate phosphodiesterase: MPPE1 (139605447).
(3) C22963 <=> C22964. C22963 + H2O <=> C22964 + Unsaturated fatty acid (R13394, EC 3.1.1.-). Catalysed by post-GPI attachment to proteins factor 3: PGAP3 (139601496).
(4) C22964 <=> C22965. C22964 + Stearoyl-CoA <=> C22965 + CoA (R13396, EC 2.3.1.-). Catalysed by post-GPI attachment to proteins factor 2: PGAP2 (139591460).

[Serine biosynthesis, glycerate-3P => serine (module M00020, complete in this genome)]
(1) 3-Phospho-D-glycerate <=> 3-Phosphonooxypyruvate. 3-Phospho-D-glycerate + NAD+ <=> 3-Phosphonooxypyruvate + NADH + H+ (R01513, EC 1.1.1.95). Catalysed by D-3-phosphoglycerate dehydrogenase / 2-oxoglutarate reductase: PHGDH (139594096).
(2) 3-Phosphonooxypyruvate <=> O-Phospho-L-serine. O-Phospho-L-serine + 2-Oxoglutarate <=> 3-Phosphonooxypyruvate + L-Glutamate (R04173, EC 2.6.1.52). Catalysed by phosphoserine aminotransferase: PSAT1 (139588982).
(3) O-Phospho-L-serine <=> L-Serine. O-Phospho-L-serine + H2O <=> L-Serine + Orthophosphate (R00582, EC 3.1.3.3). Catalysed by phosphoserine phosphatase: PSPH (139600038).

[GABA (gamma-Aminobutyrate) shunt (module M00027, complete in this genome)]
(1) L-Glutamate <=> 4-Aminobutanoate. L-Glutamate <=> 4-Aminobutanoate + CO2 (R00261, EC 4.1.1.15). Catalysed by glutamate decarboxylase: GAD2 (139590889), GAD1 (139593695).
(2) 4-Aminobutanoate <=> Succinate semialdehyde. 4-Aminobutanoate + 2-Oxoglutarate <=> Succinate semialdehyde + L-Glutamate (R01648, EC 2.6.1.19). Catalysed by 4-aminobutyrate aminotransferase / (S)-3-amino-2-methylpropionate transaminase: ABAT (139598210).
(3) Succinate semialdehyde <=> Succinate. Succinate semialdehyde + NAD+ + H2O <=> Succinate + NADH + H+ (R00713, EC 1.2.1.24). Catalysed by succinate-semialdehyde dehydrogenase: ALDH5A1 (139601635).

[C10-C20 isoprenoid biosynthesis, non-plant eukaryotes (module M00367, complete in this genome)]
(1) Dimethylallyl diphosphate + Isopentenyl diphosphate <=> Geranyl diphosphate. Dimethylallyl diphosphate + Isopentenyl diphosphate <=> Diphosphate + Geranyl diphosphate (R01658, EC 2.5.1.1). Catalysed by farnesyl diphosphate synthase: FDPS (139605390); geranylgeranyl diphosphate synthase, type III: GGPS1 (139592380).
(2) Geranyl diphosphate + Isopentenyl diphosphate <=> trans,trans-Farnesyl diphosphate. Geranyl diphosphate + Isopentenyl diphosphate <=> Diphosphate + trans,trans-Farnesyl diphosphate (R02003, EC 2.5.1.10). Catalysed by farnesyl diphosphate synthase: FDPS; geranylgeranyl diphosphate synthase, type III: GGPS1.
(3) trans,trans-Farnesyl diphosphate + Isopentenyl diphosphate <=> Geranylgeranyl diphosphate. trans,trans-Farnesyl diphosphate + Isopentenyl diphosphate <=> Diphosphate + Geranylgeranyl diphosphate (R02061, EC 2.5.1.29). Catalysed by geranylgeranyl diphosphate synthase, type III: GGPS1.

[Inositol phosphate metabolism, Ins(1,3,4)P3 => phytate (module M00132, complete in this genome)]
(1) 1D-myo-Inositol 1,3,4-trisphosphate <=> 1D-myo-Inositol 1,3,4,6-tetrakisphosphate. ATP + 1D-myo-Inositol 1,3,4-trisphosphate <=> ADP + 1D-myo-Inositol 1,3,4,6-tetrakisphosphate (R03429, EC 2.7.1.159). Catalysed by inositol-1,3,4-trisphosphate 5/6-kinase / inositol-tetrakisphosphate 1-kinase: ITPK1 (139589820).
(2) 1D-myo-Inositol 1,3,4,6-tetrakisphosphate <=> 1D-myo-Inositol 1,3,4,5,6-pentakisphosphate. ATP + 1D-myo-Inositol 1,3,4,6-tetrakisphosphate <=> ADP + 1D-myo-Inositol 1,3,4,5,6-pentakisphosphate (R03478, EC 2.7.1.140). Catalysed by inositol-polyphosphate multikinase: IPMK (139595442).
(3) 1D-myo-Inositol 1,3,4,5,6-pentakisphosphate <=> Phytic acid. Phytic acid + ADP <=> 1D-myo-Inositol 1,3,4,5,6-pentakisphosphate + ATP (R05202, EC 2.7.1.158). Catalysed by inositol-pentakisphosphate 2-kinase: IPPK (139596038).

[Glycosaminoglycan biosynthesis, chondroitin sulfate backbone (module M00058, complete in this genome)]
(1) (Gal)2 (GlcA)1 (Xyl)1 (Ser)1 <=> (Gal)2 (GalNAc)1 (GlcA)1 (Xyl)1 (Ser)1. UDP-N-acetyl-D-galactosamine + G00157 <=> UDP + G00158 (R05929, EC 2.4.1.174). Catalysed by chondroitin sulfate N-acetylgalactosaminyltransferase 1/2: CSGALNACT1 (139592194), CSGALNACT2 (139595509).
(2) (Gal)2 (GalNAc)1 (GlcA)1 (Xyl)1 (Ser)1 <=> (Gal)2 (GalNAc)1 (GlcA)2 (Xyl)1 (Ser)1. UDP-D-glucuronate + G00158 <=> UDP + G00159 (R05931, EC 2.4.1.226). Catalysed by chondroitin polymerizing factor: CHPF (139593756); chondroitin polymerizing factor 2: CHPF2 (139605019); chondroitin sulfate synthase: CHSY3 (139588913), CHSY1 (139596743).
(3) (Gal)2 (GalNAc)1 (GlcA)2 (Xyl)1 (Ser)1 <=> (Gal)2 (GalNAc)2 (GlcA)2 (Xyl)1 (Ser)1. UDP-N-acetyl-D-galactosamine + G00159 <=> UDP + G00160 (R05932, EC 2.4.1.175). Catalysed by chondroitin polymerizing factor: CHPF; chondroitin sulfate synthase: CHSY3, CHSY1.

[Glycosaminoglycan biosynthesis, heparan sulfate backbone (module M00059, complete in this genome)]
(1) (Gal)2 (GlcA)1 (Xyl)1 (Ser)1 <=> (Gal)2 (GlcA)1 (GlcNAc)1 (Xyl)1 (Ser)1. UDP-N-acetyl-D-glucosamine + G00157 <=> UDP + G00162 (R05930, EC 2.4.1.223). Catalysed by alpha-1,4-N-acetylglucosaminyltransferase EXTL2: EXTL2 (139594274); alpha-1,4-N-acetylglucosaminyltransferase EXTL3: EXTL3 (139600006).
(2) (Gal)2 (GlcA)1 (GlcNAc)1 (Xyl)1 (Ser)1 <=> (Gal)2 (GlcA)2 (GlcNAc)1 (Xyl)1 (Ser)1. UDP-D-glucuronate + G00162 <=> UDP + G00163 (R05935, EC 2.4.1.225). Catalysed by glucuronyl/N-acetylglucosaminyl transferase EXT1: EXT1 (139587404), EXTL1 (139602929); glucuronyl/N-acetylglucosaminyl transferase EXT2: EXT2 (139590224).
(3) (Gal)2 (GlcA)2 (GlcNAc)1 (Xyl)1 (Ser)1 <=> (Gal)2 (GlcA)2 (GlcNAc)2 (Xyl)1 (Ser)1. UDP-N-acetyl-D-glucosamine + G00163 <=> UDP + G00164 (R05936, EC 2.4.1.224). Catalysed by alpha-1,4-N-acetylglucosaminyltransferase EXTL3: EXTL3.

[Creatine pathway (module M00047, complete in this genome)]
(1) L-Arginine <=> Guanidinoacetate. L-Arginine + Glycine <=> L-Ornithine + Guanidinoacetate (R00565, EC 2.1.4.1). Catalysed by glycine amidinotransferase: GATM (139596841).
(2) Guanidinoacetate <=> Creatine. S-Adenosyl-L-methionine + Guanidinoacetate <=> S-Adenosyl-L-homocysteine + Creatine (R01883, EC 2.1.1.2). Catalysed by guanidinoacetate N-methyltransferase: GAMT (139602155).
(3) Creatine <=> Phosphocreatine. ATP + Creatine <=> ADP + Phosphocreatine (R01881, EC 2.7.3.2). Catalysed by creatine kinase: 139585961, CKB (139589737), CKMT1A (139596636), CKMT2 (139604095); creatine kinase M-type: 139587234.
(4) Phosphocreatine <=> Creatinine. Phosphocreatine <=> Creatinine + Orthophosphate (R07420). Non-enzymatic.

[Proline biosynthesis, glutamate => proline (module M00015, complete in this genome)]
(1) L-Glutamate <=> L-Glutamyl 5-phosphate. ATP + L-Glutamate <=> ADP + L-Glutamyl 5-phosphate (R00239, EC 2.7.2.11). Catalysed by delta-1-pyrroline-5-carboxylate synthetase: ALDH18A1 (139599251).
(2) L-Glutamyl 5-phosphate <=> L-Glutamate 5-semialdehyde. L-Glutamate 5-semialdehyde + Orthophosphate + NADP+ <=> L-Glutamyl 5-phosphate + NADPH + H+ (R03313, EC 1.2.1.41). Catalysed by delta-1-pyrroline-5-carboxylate synthetase: ALDH18A1.
(3) L-Glutamate 5-semialdehyde <=> (S)-1-Pyrroline-5-carboxylate. L-Glutamate 5-semialdehyde <=> (S)-1-Pyrroline-5-carboxylate + H2O (R03314). Non-enzymatic.
(4) (S)-1-Pyrroline-5-carboxylate <=> L-Proline. Reaction R01251 (PYCR3, PYCR1), as in step 3 of module M00972.

[Acylglycerol degradation (module M00098, complete in this genome)]
(1) Triacylglycerol <=> 1,2-Diacyl-sn-glycerol. Triacylglycerol + H2O <=> 1,2-Diacyl-sn-glycerol + Fatty acid (R02250, EC 3.1.1.3). Catalysed by pancreatic triacylglycerol lipase: 139599041; pancreatic lipase-related protein 3: 139599061; patatin-like phospholipase domain-containing protein 2: 139587917, PNPLA2 (139590273); hepatic triacylglycerol lipase: LIPC (139596918); endothelial lipase: LIPG (139589406).
(2) 1,2-Diacyl-sn-glycerol <=> 1-Acylglycerol. 1,2-Diacyl-sn-glycerol + H2O <=> 1-Acylglycerol + Fatty acid (R02687, EC 3.1.1.3). Catalysed by pancreatic triacylglycerol lipase: 139599041; pancreatic lipase-related protein 3: 139599061; patatin-like phospholipase domain-containing protein 2: 139587917, PNPLA2; hepatic triacylglycerol lipase: LIPC; endothelial lipase: LIPG.
(3) 1-Acylglycerol <=> Glycerol. 1-Acylglycerol + H2O <=> Glycerol + Fatty acid (R01351, EC 3.1.1.23). Catalysed by acylglycerol lipase: MGLL (139595888); abhydrolase domain-containing protein 16A: ABHD16A (139586850).

[Propanoyl-CoA metabolism, propanoyl-CoA => succinyl-CoA (module M00741, complete in this genome)]
(1) Propanoyl-CoA <=> (S)-Methylmalonyl-CoA. ATP + Propanoyl-CoA + HCO3- <=> ADP + Orthophosphate + (S)-Methylmalonyl-CoA (R01859, EC 6.4.1.3). Catalysed by propionyl-CoA carboxylase alpha subunit: PCCA (139591806); propionyl-CoA carboxylase beta subunit: PCCB (139594846).
